A KEGG organism pathway
Organism: Corynebacterium pseudotuberculosis Cp162 (Prokaryotes > Bacteria > Actinomycetota > Corynebacterium)
Projected from a reference pathway through KEGG orthologs, so not all of it need apply to this organism.

Genes:
  secY (CP162_02125): preprotein translocase subunit SecY [K03076]
  secE (CP162_01675): preprotein translocase subunit SecE [K03073]
  secG (CP162_05565): preprotein translocase subunit SecG [K03075]
  secD (CP162_05225): protein translocase subunit SecD [K03072]
  secF (CP162_05230): protein translocase subunit SecF [K03074]
  yajC (CP162_05220): preprotein translocase subunit YajC [K03210]
  yidC (CP162_10850): membrane protein insertase YidC [K03217]
  yidC (CP162_10365): membrane protein insertase YidC [K03217]
  secA2 (CP162_06100): accessory Sec system translocase SecA2 [K03070; EC 7.4.2.8]
  secA (CP162_02810): preprotein translocase subunit SecA [K03070; EC 7.4.2.8]
  CP162_04425: signal recognition particle protein [K03106; EC 3.6.5.4]
  ffs (CP162_00865): signal recognition particle sRNA small type [K01983]
  ftsY (CP162_04410): signal recognition particle-docking protein FtsY [K03110]
  tatA (CP162_05925): twin-arginine translocase TatA/TatE family subunit [K03116]
  tatB (CP162_07130): Sec-independent protein translocase subunit TatB [K03117]
  tatC (CP162_05930): twin-arginine translocase subunit TatC [K03118]
  lepB (CP162_04470): signal peptidase I [K03100; EC 3.4.21.89]
  lspA (CP162_04165): signal peptidase II [K03101; EC 3.4.23.36]

The pathway described above: Protein export - Corynebacterium pseudotuberculosis Cp162
KEGG pathway cou03060
Class: Genetic Information Processing > Folding, sorting and degradation

The protein export is the active transport of proteins from the cytoplasm to the exterior of the cell, or to the periplasmic compartment in Gram-negative bacteria. The sec dependent pathway is the general protein export system that transports newly synthesized proteins into or across the cell membrane. The translocation channel is formed from a conserved trimeric membrane protein complex, called the Sec61/SecY complex. The twin-arginine translocation (Tat) pathway is another protein transport system that transports folded proteins in bacteria, archaea, and chloroplasts. Many Tat systems comprise three functionally different membrane proteins, TatA, TatB, and TatC, but TatA and TatE seem to have overlapping functions, with TatA having by far the more important role.
